AGORA2 Pseudomonas stutzeri DSM 4166: Unassigned
Organism: Pseudomonas stutzeri DSM 4166
6 reactions and 6 genes.
Reactions are grouped by the subsystem they have in other AGORA2 strains.

1. Oxaloacetate Decarboxylase, EC 1.1.1.38, 1.1.1.40, 4.1.1.-, 4.1.1.3
   H+ + Oxaloacetate -> CO2 + Pyruvate  (cytoplasm)
   Genes: g.3863.peg.17 or g.3863.peg.391

2. Propanoate:CoA ligase (AMP-forming) irreversible
   ATP + H+ + Propionate -> Propinol adenylate + Diphosphate  (cytoplasm)
   Genes: g.3863.peg.989

3. Propinol Adenylate:Coa Ligase (AMP-Forming) Ec:6.2.1.17 Ec:6.2.1.1
   Propinol adenylate + CoA <-> AMP + H+ + Propanoyl-CoA  (cytoplasm)
   Genes: g.3863.peg.989

4. ATP:(R)-Glycerate 3-Phosphotransferase Ec:2.7.1.31
   ATP + D-glycerate -> 3-Phospho-D-glycerate + ADP + H+  (cytoplasm)
   Genes: g.3863.peg.2830

5. Isocitrate:NADP+ Oxidoreductase (Decarboxylating) Ec:1.1.1.42
   Isocitrate + NADP+ <-> oxalatosuccinate(3-) + H+ + NADPH  (cytoplasm)
   Genes: g.3863.peg.1381 or g.3863.peg.1949

6. Oxalosuccinate:NADP+ Oxidoreductase (Decarboxylating) Ec:1.1.1.42
   oxalatosuccinate(3-) + H+ -> 2-Oxoglutarate + CO2  (cytoplasm)
   Genes: g.3863.peg.1949 or g.3863.peg.1381